One subsystem of AGORA2 Streptococcus agalactiae LMG 14609, a genome-scale metabolic model of Streptococcus agalactiae LMG 14609, version 2.01: 15 reactions and 10 genes.

- S-Adenosyl-L-methionine + zymosterol <=> S-Adenosyl-L-homocysteine + Fecosterol + proton in the cytosol. S-Adenosyl-L-methionine:zymosterol C-methyltransferase, encoded by SAG0135_RS13730 or WP_000158599.1.
- S-Adenosyl-L-methionine + Cycloartenol <=> 24-Methylenecycloartanol + S-Adenosyl-L-homocysteine + proton in the cytosol. S-Adenosyl-L-methionine: Cycloartenol Methyltransferase, encoded by SAG0135_RS13730 or WP_000158599.1.
- Caffeoyl-CoA + Pelargonidin 3,5-di-beta-D-glucoside <=> Coenzyme A + proton + Pelargonidin 3-glucoside 5-caffeoylglucoside in the cytosol. hydroxycinnamoyl-CoA:anthocyanidin 3,5-diglucoside 5-O-glucoside-6-O-hydroxycinnamoyltransferase, encoded by SAG0135_RS18850.
- Caffeoyl-CoA + Delphinidin 3,5-diglucoside <=> Coenzyme A + Delphinidin 3-glucoside 5-caffoyl-glucoside + proton in the cytosol. hydroxycinnamoyl-CoA:anthocyanidin 3,5-diglucoside 5-O-glucoside-6-O-hydroxycinnamoyltransferase, encoded by SAG0135_RS18850.
- 4-coumaroyl-CoA(4-) + Pelargonidin 3,5-di-beta-D-glucoside <=> Pelargonidin 3-O-beta-D-glucoside 5-O-(6-coumaroyl-beta-D-glucoside) + Coenzyme A in the cytosol. hydroxycinnamoyl-CoA:anthocyanidin 3,5-diglucoside 5-O-glucoside-6-O-hydroxycinnamoyltransferase, encoded by SAG0135_RS18850.
- 4-coumaroyl-CoA(4-) + Delphinidin 3,5-diglucoside <=> Delphinidin 3-O-beta-D-glucoside 5-O-(6-coumaroyl-beta-D-glucoside) + Coenzyme A in the cytosol. hydroxycinnamoyl-CoA:anthocyanidin 3,5-diglucoside 5-O-glucoside-6-O-hydroxycinnamoyltransferase, encoded by SAG0135_RS18850.
- Caffeoyl-CoA + Cyanin <=> Cyanidin 3-glucoside 5-caffeoylglucoside + Coenzyme A + proton in the cytosol. hydroxycinnamoyl-CoA:anthocyanidin 3,5-diglucoside 5-O-glucoside-6-O-hydroxycinnamoyltransferase, encoded by SAG0135_RS18850.
- 4-coumaroyl-CoA(4-) + Cyanin <=> Cyanidin 3-O-beta-D-glucoside 5-O-(6-coumaroyl-beta-D-glucoside) + Coenzyme A in the cytosol. hydroxycinnamoyl-CoA:anthocyanidin 3,5-diglucoside 5-O-glucoside-6-O-hydroxycinnamoyltransferase, encoded by SAG0135_RS18850.
- Nicotinamide adenine dinucleotide + (R)-Mandelate <=> Benzoylformate + proton + Nicotinamide adenine dinucleotide - reduced in the cytosol. (R)-mandelate:NAD+ 2-oxidoreductase, encoded by WP_000542455.1 or SAG0135_RS20325.
- Water + Nicotinamide adenine dinucleotide + (R)-(+)-Citronellal <=> Citronellate + 2 proton + Nicotinamide adenine dinucleotide - reduced in the cytosol. (R)-(+)-Citronellal:NAD+ Oxidoreductase, encoded by WP_000542455.1 or SAG0135_RS20325.
- Water + Nicotinamide adenine dinucleotide + (S)-3,7-Dimethyloct-6-enal <=> Citronellate + 2 proton + Nicotinamide adenine dinucleotide - reduced in the cytosol. (S)-(-)-Citronellal:NAD+ Oxidoreductase, encoded by SAG0135_RS20325 or WP_000542455.1.
- Nicotinamide adenine dinucleotide phosphate + Thiomorpholine 3-carboxylate <=> 3,4-Dehydrothiomorpholine-3-carboxylate + proton + Nicotinamide adenine dinucleotide phosphate - reduced in the cytosol. thiomorpholine-3-carboxylate:NADP+ 5,6-oxidoreductase, encoded by QOR44_RS05405 [WP_000766628.1] or WP_000673646.1.
- Nicotinamide adenine dinucleotide + Thiomorpholine 3-carboxylate <=> 3,4-Dehydrothiomorpholine-3-carboxylate + proton + Nicotinamide adenine dinucleotide - reduced in the cytosol. thiomorpholine-3-carboxylate:NAD+ 5,6-oxidoreductase, encoded by QOR44_RS05405 [WP_000766628.1] or WP_000673646.1.
- Violaxanthin <=> Neoxanthin in the cytosol. violaxanthin-neoxanthin isomerase (epoxide-opening), encoded by WP_000049272.1 or WP_000675284.1 or SAG0135_RS16845.
- 9-cis-Neoxanthin <=> 9-cis-Violaxanthin in the cytosol. violaxanthin-neoxanthin isomerase (epoxide-opening), encoded by SAG0135_RS16845 or WP_000675284.1 or WP_000049272.1.

Genes: SAG0135_RS13730, WP_000158599.1, SAG0135_RS18850, WP_000542455.1, SAG0135_RS20325, QOR44_RS05405, WP_000673646.1, WP_000049272.1, WP_000675284.1, SAG0135_RS16845

Subsystem: Flavonoid, isoflavonoid, and polyphenol metabolism